One subsystem of Enterobacter-Hormaechei (paromita98/RECONSTRUCTION-OF-GENOME-SCALE-METABOLIC-MODEL), a genome-scale metabolic model of Enterobacter hormaechei: 38 reactions and 3 genes.

- H+ + NADH + Glycerone-phosphate -> NAD + Glycerol-3-phosphate in the cytosol. sn-Glycerol-3-phosphate:NAD+ 2-oxidoreductase (EC 1.1.1.8), encoded by NZ_CP035385_1_157809_158825.
- Glycerol-3-phosphate + Acyl-CoA -> CoA + 2-Acyl-sn-glycerol 3-phosphate in the cytosol. Acyl-CoA:sn-glycerol-3-phosphate 2-O-acyltransferase (EC 2.3.1.15), encoded by NZ_CP035385_1_315915_313507.
- Acyl-CoA + 2-Acyl-sn-glycerol 3-phosphate -> H+ + CoA + 1,2-diacyl-sn-glycerol 3-phosphate in the cytosol. Acyl-CoA:2-acyl-sn-glycerol-3-phosphate O-acyltransferase (EC 2.3.1.51), encoded by NZ_CP035385_1_4039305_4038571.
- Glycerol-3-phosphate + Dodecanoyl-ACP -> ACP + 1-dodecanoyl-sn-glycerol 3-phosphate in the cytosol. glycerol-3-phosphate acyltransferase (C12:0) (EC 2.3.1.15), encoded by NZ_CP035385_1_315915_313507.
- H+ + Myristoyl-ACP + 1-tetradecanoyl-sn-glycerol 3-phosphate <-> ACP + 1,2-ditetradecanoyl-sn-glycerol 3-phosphate in the cytosol. 1-tetradecanoyl-sn-glycerol 3-phosphate O-acyltransferase (n-C14:0) (EC 2.3.1.51), encoded by NZ_CP035385_1_4039305_4038571.
- Glycerol-3-phosphate + Myristoyl-ACP <-> ACP + 1-tetradecanoyl-sn-glycerol 3-phosphate in the cytosol. glycerol-3-phosphate acyltransferase (C14:0) (EC 2.3.1.15), encoded by NZ_CP035385_1_315915_313507.
- H+ + Myristoyl-CoA + 1-tetradecanoyl-sn-glycerol 3-phosphate -> CoA + 1,2-ditetradecanoyl-sn-glycerol 3-phosphate in the cytosol. myristoyl-1-acylglycerol-3-phosphate O-acyltransferase (EC 2.3.1.51), encoded by NZ_CP035385_1_4039305_4038571.
- H+ + Dodecanoyl-ACP + 1-dodecanoyl-sn-glycerol 3-phosphate -> ACP + 1,2-didodecanoyl-sn-glycerol 3-phosphate in the cytosol. 1-tetradecanoyl-sn-glycerol 3-phosphate O-acyltransferase (n-C12:0) (EC 2.3.1.51), encoded by NZ_CP035385_1_4039305_4038571.
- H+ + Glycerol-3-phosphate + Tetradecenoyl-ACP -> ACP + 1-tetradec-7-enoyl-sn-glycerol 3-phosphate in the cytosol. glycerol-3-phosphate acyltransferase (C14:1) (EC 2.3.1.15), encoded by NZ_CP035385_1_315915_313507.
- Tetradecenoyl-ACP + 1-tetradec-7-enoyl-sn-glycerol 3-phosphate -> ACP + 1,2-ditetradec-7-enoyl-sn-glycerol 3-phosphate in the cytosol. 1-tetradec-7-enoyl-sn-glycerol 3-phosphate O-acyltransferase (n-C14:1) (EC 2.3.1.51), encoded by NZ_CP035385_1_4039305_4038571.
- H+ + Glycerol-3-phosphate + Palmitoyl-ACP -> ACP + 1-hexadecanoyl-sn-glycerol 3-phosphate in the cytosol. glycerol-3-phosphate acyltransferase (C16:0) (EC 2.3.1.15), encoded by NZ_CP035385_1_315915_313507.
- Palmitoyl-ACP + 1-hexadecanoyl-sn-glycerol 3-phosphate -> ACP + 1,2-dihexadecanoyl-sn-glycerol 3-phosphate in the cytosol. 1-hexadecanoyl-sn-glycerol 3-phosphate O-acyltransferase (n-C16:0) (EC 2.3.1.51), encoded by NZ_CP035385_1_4039305_4038571.
- CoA + 1-hexadecanoyl-sn-glycerol 3-phosphate -> H+ + Glycerol-3-phosphate + Palmitoyl-CoA in the cytosol. glycerol-3-phosphate: acyl-coa acyltransferase (16:0) (EC 2.3.1.15), encoded by NZ_CP035385_1_315915_313507.
- H+ + Glycerol-3-phosphate + Hexadecenoyl-ACP -> ACP + 1-hexadec-9-enoyl-sn-glycerol 3-phosphate in the cytosol. glycerol-3-phosphate acyltransferase (C16:1) (EC 2.3.1.15), encoded by NZ_CP035385_1_315915_313507.
- Hexadecenoyl-ACP + 1-hexadec-9-enoyl-sn-glycerol 3-phosphate -> ACP + 1,2-dihexadec-9-enoyl-sn-glycerol 3-phosphate in the cytosol. 1-hexadec-7-enoyl-sn-glycerol 3-phosphate O-acyltransferase (n-C16:1) (EC 2.3.1.51), encoded by NZ_CP035385_1_4039305_4038571.
- Glycerol-3-phosphate + Octadecanoyl-ACP -> ACP + 1-octadecanoyl-sn-glycerol 3-phosphate in the cytosol. glycerol-3-phosphate acyltransferase (C18:0) (EC 2.3.1.15), encoded by NZ_CP035385_1_315915_313507.
- H+ + Octadecanoyl-ACP + 1-octadecanoyl-sn-glycerol 3-phosphate -> ACP + 1,2-dioctadecanoyl-sn-glycerol 3-phosphate in the cytosol. 1-octadecanoyl-sn-glycerol 3-phosphate O-acyltransferase (n-C18:0) (EC 2.3.1.51), encoded by NZ_CP035385_1_4039305_4038571.
- H+ + strcoa + 1-octadecanoyl-sn-glycerol 3-phosphate -> CoA + 1,2-dioctadecanoyl-sn-glycerol 3-phosphate in the cytosol. stearoyl-1-acylglycerol-3-phosphate O-acyltransferase (EC 2.3.1.51), encoded by NZ_CP035385_1_4039305_4038571.
- H+ + Glycerol-3-phosphate + Octadecenoyl-ACP -> ACP + 1-octadec-11-enoyl-sn-glycerol 3-phosphate in the cytosol. glycerol-3-phosphate acyltransferase (C18:1) (EC 2.3.1.15), encoded by NZ_CP035385_1_315915_313507.
- Octadecenoyl-ACP + 1-octadec-11-enoyl-sn-glycerol 3-phosphate -> ACP + 1,2-dioctadec-11-enoyl-sn-glycerol 3-phosphate in the cytosol. 1-octadec-7-enoyl-sn-glycerol 3-phosphate O-acyltransferase (n-C18:1) (EC 2.3.1.51), encoded by NZ_CP035385_1_4039305_4038571.
- Glycerol-3-phosphate + Myristoyl-CoA -> CoA + 1-tetradecanoyl-sn-glycerol 3-phosphate in the cytosol. myristoyl-glycerol-3-phosphate O-acyltransferase (EC 2.3.1.15), encoded by NZ_CP035385_1_315915_313507.
- Glycerol-3-phosphate + strcoa -> CoA + 1-octadecanoyl-sn-glycerol 3-phosphate in the cytosol. acyl-CoA:sn-glycerol-3-phosphate 1-O-acyltransferase (EC 2.3.1.15), encoded by NZ_CP035385_1_315915_313507.
- Glycerol-3-phosphate + fa11coa -> CoA + 1-isoheptadecanoyl-sn-glycerol 3-phosphate in the cytosol. isoheptadecanoyl-glycerol-3-phosphate O-acyltransferase (EC 2.3.1.15), encoded by NZ_CP035385_1_315915_313507.
- fa11coa + 1-isoheptadecanoyl-sn-glycerol 3-phosphate -> H+ + CoA + 1,2-diisoheptadecanoyl-sn-glycerol 3-phosphate in the cytosol. isoheptadecanoyl-1-acylglycerol-3-phosphate O-acyltransferase (EC 2.3.1.51), encoded by NZ_CP035385_1_4039305_4038571.
- Glycerol-3-phosphate + fa12coa -> CoA + 1-anteisoheptadecanoyl-sn-glycerol 3-phosphate in the cytosol. anteisoheptadecanoyl-glycerol-3-phosphate O-acyltransferase (EC 2.3.1.15), encoded by NZ_CP035385_1_315915_313507.
- fa12coa + 1-anteisoheptadecanoyl-sn-glycerol 3-phosphate -> H+ + CoA + 1,2-dianteisoheptadecanoyl-sn-glycerol 3-phosphate in the cytosol. anteisoheptadecanoyl-1-acylglycerol-3-phosphate O-acyltransferase (EC 2.3.1.51), encoded by NZ_CP035385_1_4039305_4038571.
- Glycerol-3-phosphate + fa1coa -> CoA + 1-isotetradecanoyl-sn-glycerol 3-phosphate in the cytosol. isotetradecanoyl-glycerol-3-phosphate O-acyltransferase (EC 2.3.1.15), encoded by NZ_CP035385_1_315915_313507.
- fa1coa + 1-isotetradecanoyl-sn-glycerol 3-phosphate -> H+ + CoA + 1,2-diisotetradecanoyl-sn-glycerol 3-phosphate in the cytosol. isotetradecanoyl-1-acylglycerol-3-phosphate O-acyltransferase (EC 2.3.1.51), encoded by NZ_CP035385_1_4039305_4038571.
- Glycerol-3-phosphate + fa3coa -> CoA + 1-isopentadecanoyl-sn-glycerol 3-phosphate in the cytosol. isopentadecanoyl-glycerol-3-phosphate O-acyltransferase (EC 2.3.1.15), encoded by NZ_CP035385_1_315915_313507.
- fa3coa + 1-isopentadecanoyl-sn-glycerol 3-phosphate -> H+ + CoA + 1,2-diisopentadecanoyl-sn-glycerol 3-phosphate in the cytosol. isopentadecanoyl-1-acylglycerol-3-phosphate O-acyltransferase (EC 2.3.1.51), encoded by NZ_CP035385_1_4039305_4038571.
- Glycerol-3-phosphate + fa4coa -> CoA + 1-anteisopentadecanoyl-sn-glycerol 3-phosphate in the cytosol. anteisopentadecanoyl-glycerol-3-phosphate O-acyltransferase (EC 2.3.1.15), encoded by NZ_CP035385_1_315915_313507.
- fa4coa + 1-anteisopentadecanoyl-sn-glycerol 3-phosphate -> H+ + CoA + 1,2-dianteisopentadecanoyl-sn-glycerol 3-phosphate in the cytosol. anteisopentadecanoyl-1-acylglycerol-3-phosphate O-acyltransferase (EC 2.3.1.51), encoded by NZ_CP035385_1_4039305_4038571.
- Glycerol-3-phosphate + fa6coa -> CoA + 1-isohexadecanoyl-sn-glycerol 3-phosphate in the cytosol. isohexadecanoyl-glycerol-3-phosphate O-acyltransferase (EC 2.3.1.15), encoded by NZ_CP035385_1_315915_313507.
- fa6coa + 1-isohexadecanoyl-sn-glycerol 3-phosphate -> H+ + CoA + 1,2-diisohexadecanoyl-sn-glycerol 3-phosphate in the cytosol. isohexadecanoyl-1-acylglycerol-3-phosphate O-acyltransferase (EC 2.3.1.51), encoded by NZ_CP035385_1_4039305_4038571.
- Palmitoyl-CoA + 1-hexadecanoyl-sn-glycerol 3-phosphate -> CoA + 1,2-dihexadecanoyl-sn-glycerol 3-phosphate in the cytosol. palmitoyl-1-acylglycerol-3-phosphate O-acyltransferase (EC 2.3.1.51), encoded by NZ_CP035385_1_4039305_4038571.
- NADP + 1-Palmitoylglycerol 3-phosphate <-> NADPH + Palmitoylglycerone phosphate in the cytosol. 1-Palmitoylglycerol-3-phosphate:NADP+ oxidoreductase (EC 1.1.1.101), no gene assigned.
- Glycerone-phosphate + Acyl-CoA -> CoA + Acylglycerone phosphate in the cytosol. Acyl-CoA:glycerone-phosphate O-acyltransferase (EC 2.3.1.42), no gene assigned.
- NADP + 1-Alkyl-sn-glycero-3-phosphate <-> H+ + NADPH + O-Alkylglycerone phosphate in the cytosol. rxn06663 (EC 1.1.1.101), no gene assigned.

Subsystem: phosphatidate biosynthesis (yeast)